C5-branched dibasic acid metabolism in Saccharomyces cerevisiae S288C
Subsystem of The Consensus Genome-Scale Metabolic Model of Yeast (hongzhonglu/digital_cell_course), a genome-scale metabolic model of Saccharomyces cerevisiae S288C. It holds 3 reactions and 2 genes.

- ATP + CoA + itaconate <-> ADP + itaconyl-CoA + phosphate in the mitochondrion. itaconate-CoA ligase (ADP-forming) (EC 6.2.1.5), encoded by LSC2 and LSC1. PMID 9874242.
- cis-aconitate <-> trans-aconitate in the mitochondrion. spontaneous cis-aconitate(3-) to trans-aconitate, no gene assigned. PMID 11329290.
- cis-aconitate <-> trans-aconitate in the cytoplasm. spontaneous cis-aconitate(3-) to trans-aconitate, no gene assigned. PMID 11329290.

Genes: LSC2, LSC1